# Cardiolipin Biosynthesis CL(a-13:0/i-17:0/i-15:0/i-16:0) (SMP0047040, PW047946)

Organism: Homo sapiens
Category: Disease

## Summary
Cardiolipin (CL) is an important component of the inner mitochondrial membrane where it constitutes about 20% of the total lipid composition. It is essential for the optimal function of numerous enzymes that are involved in mitochondrial energy metabolism. (Wikipedia) Cardiolipin biosynthesis occurs mainly in the mitochondria, but there also exists an alternative synthesis route for CDP-diacylglycerol that takes place in the endoplasmic reticulum. This second route may supplement this pathway. All membrane-localized enzymes are coloured dark green in the image. First, dihydroxyacetone phosphate (or glycerone phosphate) from glycolysis is used by the cytosolic enzyme glycerol-3-phosphate dehydrogenase [NAD(+)] to synthesize sn-glycerol 3-phosphate. Second, the mitochondrial outer membrane enzyme glycerol-3-phosphate acyltransferase esterifies an acyl-group to the sn-1 position of sn-glycerol 3-phosphate to form 1-acyl-sn-glycerol 3-phosphate (lysophosphatidic acid or LPA). Third, the enzyme 1-acyl-sn-glycerol-3-phosphate acyltransferase converts LPA into phosphatidic acid (PA or 1,2-diacyl-sn-glycerol 3-phosphate) by esterifying an acyl-group to the sn-2 position of the glycerol backbone. PA is then transferred to the inner mitochondrial membrane to continue cardiolipin synthesis. Fourth, magnesium-dependent phosphatidate cytidylyltransferase catalyzes the conversion of PA into CDP-diacylglycerol. Fifth, CDP-diacylglycerol--glycerol-3-phosphate 3-phosphatidyltransferase synthesizes phosphatidylglycerophosphate (PGP). Sixth, phosphatidylglycerophosphatase and protein-tyrosine phosphatase dephosphorylates PGP to form phosphatidylglycerol (PG). Last, cardiolipin synthase catalyzes the synthesis of cardiolipin by transferring a phosphatidyl group from a second CDP-diacylglycerol to PG. It requires a divalent metal cation cofactor. Newly synthesized cardiolipins undergo remodeling, a process carried out by the enzyme tafazzin. A mutated tafazzin gene disrupts this post-synthetic remodeling and causes Barth syndrome (BTHS), an X-linked human disease (PMID: 16973164). BTHS patients seem to lack acyl specificity and consequently, many potential cardiolipin species can exist (PMID: 16226238).

## Proteins
Phosphatidate cytidylyltransferase 2 (CDS2, O95674); Cardiolipin synthase (CRLS1, Q9UJA2); CDP-diacylglycerol--glycerol-3-phosphate 3-phosphatidyltransferase, mitochondrial (PGS1, Q32NB8); Glycerol-3-phosphate acyltransferase 1, mitochondrial (GPAM, Q9HCL2); Glycerol-3-phosphate dehydrogenase [NAD(+)], cytoplasmic (GPD1, P21695); Phosphatidylglycerophosphatase and protein-tyrosine phosphatase 1 (PTPMT1, Q8WUK0); 1-acyl-sn-glycerol-3-phosphate acyltransferase epsilon (AGPAT5, Q9NUQ2)

## Metabolites
Anteisotridecanoyl-CoA; CDP-DG(a-13:0/i-17:0); CDP-DG(i-15:0/i-16:0); CL(a-13:0/i-17:0/i-15:0/i-16:0); Coenzyme A; Cytidine monophosphate; Cytidine triphosphate; Dihydroxyacetone phosphate; Glycerol 3-phosphate; Hydrogen Ion; Isoheptadecanoyl-CoA; LPA(a-13:0/0:0); NAD; NADH; PA(a-13:0/i-17:0); PG(a-13:0/i-17:0); PGP(a-13:0/i-17:0); Phosphate; Pyrophosphate; Water

## Reactions
1. NADH + Dihydroxyacetone phosphate + Hydrogen Ion => NAD + Glycerol 3-phosphate; catalysed by Glycerol-3-phosphate dehydrogenase [NAD(+)], cytoplasmic (GPD1)
2. Anteisotridecanoyl-CoA + Glycerol 3-phosphate => Coenzyme A + LPA(a-13:0/0:0); catalysed by Glycerol-3-phosphate acyltransferase 1, mitochondrial (GPAM)
3. Isoheptadecanoyl-CoA + LPA(a-13:0/0:0) => Coenzyme A + PA(a-13:0/i-17:0); catalysed by 1-acyl-sn-glycerol-3-phosphate acyltransferase epsilon (AGPAT5)
4. Cytidine triphosphate + PA(a-13:0/i-17:0) => CDP-DG(a-13:0/i-17:0) + Pyrophosphate; catalysed by Phosphatidate cytidylyltransferase 2 (CDS2); EC 2.7.7.41
5. CDP-DG(a-13:0/i-17:0) + Glycerol 3-phosphate => Cytidine monophosphate + PGP(a-13:0/i-17:0); catalysed by CDP-diacylglycerol--glycerol-3-phosphate 3-phosphatidyltransferase, mitochondrial (PGS1); EC 2.7.8.5
6. Water + PGP(a-13:0/i-17:0) => Phosphate + PG(a-13:0/i-17:0); catalysed by Phosphatidylglycerophosphatase and protein-tyrosine phosphatase 1 (PTPMT1)
7. PG(a-13:0/i-17:0) + CDP-DG(i-15:0/i-16:0) => Cytidine monophosphate + CL(a-13:0/i-17:0/i-15:0/i-16:0); catalysed by Cardiolipin synthase (CRLS1)

## Linked pathways
Glycolysis via Dihydroxyacetone phosphate

## References
PMID 16678169, PMID 21173190, PMID 22409430, PMID 18238778, PMID 16460752, PMID 24549054, PMID 7772607, PMID 14702039, PMID 17974005